KBase model GCF_000186265.1, a genome-scale metabolic model of Cellulophaga algicola DSM 14237: subsystems with one or two reactions
The model file names no subsystems; reactions are grouped by the subsystem or pathway that their identifiers have in BiGG, VMH, KEGG or MetaCyc, so a group may be only a fragment of its pathway.

- NADP + (S)-3-Hydroxybutyryl-CoA ⇌ NADPH + H+ + Acetoacetyl-CoA in the cytosol. (S)-3-Hydroxybutanoyl-CoA:NADP+ oxidoreductase (EC 1.1.1.157), encoded by CELAL_RS13190 and CELAL_RS21070.
Subsystem: Benzoate degradation

- H2O + ATP + GTP + Sulfate ⇌ Phosphate + PPi + GDP + H+ + APS in the cytosol. Sulfate adenyltransferase, encoded by CELAL_RS10780 and CELAL_RS10775.
Subsystem: Cysteine Metabolism

- Glycerol-3-phosphate + Ubiquinone-8 → Glycerone-phosphate + Ubiquinol-8 in the cytosol. sn-glycerol 3-phosphate:ubiquinone-8 oxidoreductase (EC 1.1.5.3, 1.1.99.5), encoded by CELAL_RS03710.
- Glycerol-3-phosphate + 2-Demethylmenaquinone 8 → Glycerone-phosphate + 2-Demethylmenaquinol 8 in the cytosol. anaerobic glycerol-3-phosphate dehydrogenase (EC 1.1.5.3, 1.1.99.5), encoded by CELAL_RS03710.
Subsystem: glycerol-3-phosphate to cytochrome bo oxidase electron transfer

- H2O + LACT ⇌ D-Glucose + Galactose in the cytosol. Lactose galactohydrolase (EC 3.2.1.108, 3.2.1.23), encoded by CELAL_RS17870 and CELAL_RS12305 and CELAL_RS12415 and CELAL_RS12430.
Subsystem: Alternate Carbon Metabolism

- D-Arabinose5-phosphate ⇌ D-Ribulose5-phosphate in the cytosol. D-arabinose-5-phosphate aldose-ketose-isomerase (EC 5.3.1.13), encoded by CELAL_RS13335.
Subsystem: superpathway of (Kdo)2-lipid A biosynthesis

- H2O + PPi → 2 Phosphate + H+ in the cytosol. diphosphate phosphohydrolase (EC 3.6.1.1), encoded by CELAL_RS10705.
Subsystem: (aminomethyl)phosphonate degradation

- L-Serine + Homocysteine ⇌ H2O + Cystathionine in the cytosol. L-Serine hydro-lyase (adding homocysteine) (EC 4.2.1.22), encoded by CELAL_RS17175.
Subsystem: Methionine Metabolism

- ATP + Acetate ⇌ ADP + Acetylphosphate in the cytosol. ATP:acetate phosphotransferase (EC 2.7.2.1, 2.7.2.15), encoded by CELAL_RS15210.
- Phosphate + Acetyl-CoA ⇌ CoA + Acetylphosphate in the cytosol. acetyl-CoA:phosphate acetyltransferase (EC 2.3.1.8), encoded by CELAL_RS15215.
Subsystem: Taurine and hypotaurine metabolism

- H2O [cytosol] → H2O [extracellular space]. H2Ot5, no gene assigned.
- L-Glutamate [extracellular space] + H+ [extracellular space] ⇌ L-Glutamate [cytosol] + H+ [cytosol]. GLUt2, encoded by CELAL_RS18965.
Subsystem: Transport, Vacuolar

- S-Dihydroorotate + Menaquinone 8 → Orotate + Menaquinol 8 in the cytosol. dihydroorotic acid (menaquinone-8) (EC 1.3.3.1), encoded by CELAL_RS01710.
Subsystem: Purine and Pyrimidine Biosynthesis

- L-Glutamate + L-3-Cyanoalanine ⇌ H2O + gamma-Glutamyl-beta-cyanoalanine in the cytosol. (5-Glutamyl)-peptide:amino-acid 5-glutamyltransferase (EC 2.3.2.2), encoded by CELAL_RS18910.
Subsystem: Cyanoamino acid metabolism

- Nicotinamide ribonucleotide [extracellular space] ⇌ Nicotinamide ribonucleotide [cytosol]. NMN permease, encoded by CELAL_RS05310.
- K+ [extracellular space] ⇌ K+ [cytosol]. Potassium uptake (EC 1.A.1.-.-), encoded by CELAL_RS09030 and CELAL_RS19195 and CELAL_RS01820 and CELAL_RS00290.
Subsystem: Transport, Outer Membrane Porin

- Muconolactone ⇌ H+ + cis,cis-Muconate in the cytosol. 2,5-Dihydro-5-oxofuran-2-acetate lyase (decyclizing) (EC 5.5.1.1), encoded by CELAL_RS13520.
Subsystem: catechol degradation to beta-ketoadipate

- Sedoheptulose 1,7-bisphosphate ⇌ Glycerone-phosphate + D-Erythrose4-phosphate in the cytosol. Sedoheptulose 1,7-bisphosphate D-glyceraldehyde-3-phosphate-lyase (EC 4.1.2.-, 4.1.2.13), encoded by CELAL_RS11155 or CELAL_RS14805.
- D-fructose-6-phosphate + Glyceraldehyde3-phosphate ⇌ D-Xylulose5-phosphate + D-Erythrose4-phosphate in the cytosol. D-Fructose 6-phosphate:D-glyceraldehyde-3-phosphate glycolaldehyde transferase (EC 2.2.1.1), encoded by CELAL_RS21035 or CELAL_RS04210 or CELAL_RS04215.
Subsystem: Carbon fixation in photosynthetic organisms

- APS + trdrd → AMP + H+ + Sulfite + trdox in the cytosol. AMP,sulfite:thioredoxin-disulfide oxidoreductase(adenosine-5'-phosphosulfate-forming) (EC 1.8.4.10), encoded by CELAL_RS10770.
- 3-phosphoadenylylsulfate + trdrd → Adenosine 3-5-bisphosphate + H+ + Sulfite + trdox in the cytosol. adenosine 3',5'-bisphosphate,sulfite:oxidized-thioredoxin oxidoreductase (3'-phosphoadenosine-5'-phosphosulfate -forming) (EC 1.8.4.8), encoded by CELAL_RS10770.
Subsystem: Sulfur metabolism

- O2 + L-Inositol → H2O + H+ + Glucuronate in the cytosol. myo-Inositol:oxygen oxidoreductase (EC 1.13.99.1), encoded by CELAL_RS02245.
Subsystem: Ascorbate and aldarate metabolism

- H+ [extracellular space] + Uridine [extracellular space] ⇌ H+ [cytosol] + Uridine [cytosol]. Uridine permease, encoded by CELAL_RS10670.
Subsystem: Transport, periplasmatic

- 2 H+ + 2 O2- → O2 + H2O2 in the cytosol. Superoxide:superoxide oxidoreductase (EC 1.15.1.1), encoded by CELAL_RS06375 or CELAL_RS00920.
Subsystem: superoxide radicals degradation

- H2O + GTP → Formate + H+ + 7,8-Dihydroneopterin 3'-triphosphate in the cytosol. GTP 7,8-8,9-dihydrolase (EC 3.5.4.16), encoded by CELAL_RS02485 and CELAL_RS17365.
- 1-4-Dihydroxy-2-naphthoate + Farnesylfarnesylgeraniol → CO2 + PPi + 2-Demethylmenaquinol 8 in the cytosol. 1,4-dihydroxy-2-naphthoate octaprenyltransferase (EC 2.5.1.74), no gene assigned.
Subsystem: superpathway of chorismate metabolism

- H2O + Choline sulfate → Sulfate + H+ + Choline in the cytosol. Choline sulfate sulfohydrolase (EC 3.1.6.6), encoded by CELAL_RS12325 and CELAL_RS12410 and CELAL_RS21265 and CELAL_RS02130 and CELAL_RS21270 and CELAL_RS12435 and CELAL_RS02125 and CELAL_RS12295.
Subsystem: choline-O-sulfate degradation

- L-Malate + Ubiquinone-8 → Oxaloacetate + Ubiquinol-8 in the cytosol. FAD-dependent malate dehydrogenase (EC 1.1.5.4, 1.1.99.16), encoded by CELAL_RS02570.
Subsystem: TCA cycle VII (acetate-producers)

- Isopentenyldiphosphate + Farnesyldiphosphate → PPi + H+ + trans,trans,cis-Geranylgeranyl diphosphate in the cytosol. Farnesyl diphosphate:Isopentenyl diphosphate farnesyl cistransferase (EC 2.5.1.-), encoded by CELAL_RS10605.
Subsystem: rubber biosynthesis

- NAD + 6-Phospho-D-gluconate ⇌ NADH + CO2 + D-Ribulose5-phosphate in the cytosol. rxn11040 (EC 1.1.1.343, 1.1.1.44), encoded by CELAL_RS00400.
Subsystem: heterolactic fermentation

- ADP [cytosol] + Phosphate [cytosol] + 4 H+ [extracellular space] ⇌ H2O [cytosol] + ATP [cytosol] + 3 H+ [cytosol]. F(1)-ATPase (EC 3.6.3.14, 7.1.2.2), encoded by CELAL_RS07660 and CELAL_RS07680 and CELAL_RS05720 and CELAL_RS07650 and CELAL_RS07655 and CELAL_RS05725.
Subsystem: ATP biosynthesis

- S-Adenosyl-L-methionine + UroporphyrinogenIII ⇌ S-Adenosyl-homocysteine + H+ + Precorrin 1 in the cytosol. S-adenosyl-L-methionine:uroporphyrinogen-III C-methyltransferase (EC 2.1.1.107), encoded by CELAL_RS06760 and CELAL_RS10790.
- S-Adenosyl-L-methionine + Precorrin 1 ⇌ S-Adenosyl-homocysteine + Precorrin 2 in the cytosol. S-adenosyl-L-methionine:precorrin-1 C-methyltransferase (EC 2.1.1.107), encoded by CELAL_RS06760 and CELAL_RS10790.
Subsystem: adenosylcobalamin biosynthesis II (aerobic)

- L-Alanine ⇌ D-Alanine in the cytosol. alanine racemase (EC 5.1.1.1), encoded by CELAL_RS06560.
- ATP + 2 D-Alanine → ADP + Phosphate + H+ + Ala-Ala in the cytosol. D-AlanineD-Alanine ligase (ADP-forming) (EC 6.3.2.4), no gene assigned.
Subsystem: D-Alanine metabolism

- H+ + L-Tyrosine → CO2 + Tyramine in the cytosol. L-tyrosine carboxy-lyase (tyramine-forming) (EC 4.1.1.25, 4.1.1.28), encoded by CELAL_RS13115.
Subsystem: Tyrosine metabolism

- D-Lactate + Ubiquinone-8 → Pyruvate + Ubiquinol-8 in the cytosol. D-lactate dehydrogenase (EC 1.1.-.-, 1.1.2.4, 1.1.5.-), encoded by CELAL_RS15115 and CELAL_RS14820.
Subsystem: superpathway of methylglyoxal degradation

- NADH + H+ + Ubiquinone-8 → NAD + Ubiquinol-8 in the cytosol. dihydronicotinamide adenine dinucleotide-coenzyme Q reductase (EC 1.6.5.2, 1.6.5.3, 1.6.5.9), encoded by CELAL_RS14305 and CELAL_RS09670.
- Succinate + Ubiquinone-8 ⇌ Fumarate + Ubiquinol-8 in the cytosol. fumarate reductase complex (i.e. FRD, involved in anaerobic respiration, repressed in aerobic respiration) (EC 1.3.5.1, 1.3.99.1), encoded by CELAL_RS07925 or (CELAL_RS07920 and CELAL_RS07925).
Subsystem: aerobic respiration I (cytochrome c)

- HMG-CoA ⇌ Acetyl-CoA + Acetoacetate in the cytosol. (S)-3-hydroxy-3-methylglutaryl-CoA acetoacetate-lyase (acetyl-CoA-forming) (EC 4.1.3.4), encoded by CELAL_RS01695.
- Succinyl-CoA + Acetoacetate ⇌ Succinate + Acetoacetyl-CoA in the cytosol. succinyl-CoA:acetoacetate CoA-transferase (EC 2.8.3.5), encoded by CELAL_RS07510 or CELAL_RS07515.
Subsystem: Synthesis and degradation of ketone bodies

- UDP-N-acetylglucosamine + Undecaprenylphosphate ⇌ UMP + Undecaprenyl diphospho N-acetyl-glucosamine in the cytosol. UDP-N-acetyl-D-glucosamine:undecaprenyl-phosphate N-acetyl-D-glucosamine phosphotransferase (EC 2.7.8.33), encoded by CELAL_RS07805.
Subsystem: enterobacterial common antigen biosynthesis

- H2O + Pyruvate + Ubiquinone-8 → CO2 + Acetate + Ubiquinol-8 in the cytosol. pyruvic (cytochrome b1) dehydrogenase (EC 1.2.2.2, 1.2.5.1), encoded by CELAL_RS14740.
Subsystem: pyruvate to cytochrome bo oxidase electron transfer

- ATP + CoA + ocdca → PPi + AMP + H+ + strcoa in the cytosol. acyl-coenzyme A ligase (EC 6.2.1.3), encoded by CELAL_RS00530.
- ATP + CoA + Myristic acid → PPi + AMP + H+ + Myristoyl-CoA in the cytosol. acyl-coenzyme A ligase (EC 6.2.1.3), encoded by CELAL_RS00530.
Subsystem: long-chain fatty acid activation

- NAD + 3-Hydroxyisobutyrate ⇌ NADH + H+ + 3-Oxo-2-methylpropanoate in the cytosol. 3-Hydroxy-2-methylpropanoate:NAD+ oxidoreductase (EC 1.1.1.31), encoded by CELAL_RS00540.
Subsystem: Valine, leucine, and isoleucine metabolism

- Fumarate + FADH2 → FAD + Succinate + H+ in the cytosol. Succinate:(acceptor) oxidoreductase (EC 1.3.99.1), encoded by CELAL_RS07920 and CELAL_RS07925.
Subsystem: Carbon fixation pathways in prokaryotes

- NAD + CoA + 2-Oxoglutarate ⇌ NADH + CO2 + Succinyl-CoA in the cytosol. 2-Oxoglutarate dehydrogenase complex (EC 1.2.1.M9, 1.2.4.2, 1.8.1.4), encoded by CELAL_RS10035 or CELAL_RS18095 or CELAL_RS10040.
Subsystem: superpathway of cytosolic glycolysis (plants), pyruvate dehydrogenase and TCA cycle

- H+ [extracellular space] + K+ [cytosol] ⇌ H+ [cytosol] + K+ [extracellular space]. potassium transport out via proton antiport (EC 2.A.37.-.-), encoded by CELAL_RS08145 or CELAL_RS11185 or CELAL_RS16240 or (CELAL_RS11180 and CELAL_RS08140).
Subsystem: Channel-type facilitator

- UDP-glucose + D-glucose-6-phosphate ⇌ UDP + Trehalose 6-phosphate in the cytosol. UDPglucose:D-glucose-6-phosphate 1-alpha-D-glucosyltransferase (EC 2.4.1.15), encoded by CELAL_RS00560.
Subsystem: trehalose biosynthesis I

- AMP + Triphosphate ⇌ ADP + PPi in the cytosol. adenylate kinase (Inorganic triphosphate), encoded by CELAL_RS15935 and CELAL_RS03295.
Subsystem: Nucleotide Metabolism

- H2O + 4-Nitrophenyl phosphate → Phosphate + PNP in the cytosol. 4-Nitrophenyl phosphate phosphohydrolase (EC 3.1.3.1, 3.1.3.2, 3.1.3.41), encoded by CELAL_RS03640 and CELAL_RS15040 and CELAL_RS01470.
Subsystem: Aminobenzoate degradation

- S-Dihydroorotate + Ubiquinone-8 → Orotate + Ubiquinol-8 in the cytosol. (S)-dihydroorotate:quinone oxidoreductase (EC 1.3.3.1, 1.3.5.2), encoded by CELAL_RS01710.
Subsystem: superpathway of histidine, purine, and pyrimidine biosynthesis

- ATP + Sedoheptulose7-phosphate ⇌ ADP + H+ + Sedoheptulose 1,7-bisphosphate in the cytosol. ATP:Sedoheptulose 7-phosphate 1-phosphotransferase (EC 2.7.1.11), encoded by CELAL_RS15530 and CELAL_RS20865.
Subsystem: sedoheptulose bisphosphate bypass

- NADP + D-glucose-6-phosphate ⇌ NADPH + H+ + 6-phospho-D-glucono-1-5-lactone in the cytosol. D-glucose-6-phosphate:NADP+ 1-oxidoreductase (EC 1.1.1.363, 1.1.1.49), encoded by CELAL_RS00395.
Subsystem: pentose phosphate pathway (oxidative branch) I

- ATP + CoA + octadecenoate → PPi + AMP + Octadecenoyl-CoA in the cytosol. fatty-acid--CoA ligase (octadecenoate), encoded by CELAL_RS00530.
Subsystem: Fatty acid activation

- 3 H+ + kdo2-lipid a + ADP-L-glycero-D-manno-heptose → ADP + heptosyl-kdo2-lipidA in the cytosol. heptosyltransferase I (LPS core synthesis) (EC 2.4.-.-), no gene assigned.
- ADP-L-glycero-D-manno-heptose + heptosyl-kdo2-lipidA → ADP + heptosyl-heptosyl-kdo2-lipidA in the cytosol. heptosyltransferase II (LPS core synthesis) (EC 2.-.-.-), no gene assigned.
Subsystem: Lipid A-core biosynthesis (E. coli K-12)

- NADPH + NH3 + 2 H+ + tetrahydrodipicolinate → NADP + meso-2,6-Diaminopimelate in the cytosol. diaminopimelate dehydrogenase, no gene assigned.
Subsystem: Threonine and Lysine Metabolism

- Ca2+ [extracellular space] + H+ [cytosol] → Ca2+ [cytosol] + H+ [extracellular space]. calcium transport in/out via proton antiporter (EC 2.A.19.-.-), no gene assigned.
Subsystem: Transport, extracellular

- H2O + NADP + p-Hydroxybenzaldehyde → NADPH + 2 H+ + 4-Hydroxybenzoate in the cytosol. 4-Hydroxybenzaldehyde:NADP+ oxidoreductase (EC 1.2.1.7), no gene assigned.
Subsystem: Toluene degradation

- 12 NADPH + Acetyl-CoA + 17 H+ + 6 Malonyl-CoA → 5 H2O + 12 NADP + 7 CoA + 6 CO2 + Myristic acid in the cytosol. b-ketoacyl synthetase (n-C14:0), no gene assigned.
Subsystem: Lipids

- D-Glucose [extracellular space] + H+ [extracellular space] → D-Glucose [cytosol] + H+ [cytosol]. D-glucose transport in via proton symport, no gene assigned.
Subsystem: 1,3-propanediol biosynthesis (engineered)

- Isopentenyldiphosphate + all-trans-Hexaprenyl diphosphate → PPi + H+ + all-trans-Heptaprenyl diphosphate in the cytosol. trans-hexaprenyltranstransferase (EC 2.5.1.-, 2.5.1.30), no gene assigned.
Subsystem: Teichoic acid biosynthesis

- 15 NADPH + Acetyl-CoA + 22 H+ + 8 Malonyl-CoA → 7 H2O + 15 NADP + 9 CoA + 8 CO2 + octadecenoate in the cytosol. b-ketoacyl synthetase (n-C18:1), no gene assigned.
Subsystem: Fatty acid synthesis

- D-glucose-6-phosphate + beta-D-Glucose 1-phosphate → Phosphate + Trehalose 6-phosphate in the cytosol. trehalose 6-phosphate:phosphate b-D-glucosyltransferase (EC 2.4.1.216), no gene assigned.
Subsystem: trehalose degradation III

- Pyruvate + L-Aspartate4-semialdehyde → 2 H2O + H+ + Dihydrodipicolinate in the cytosol. L-Aspartate-4-semialdehyde hydro-lyase (adding pyruvate and cyclizing) (EC 4.2.1.52), no gene assigned.
Subsystem: L-lysine biosynthesis I